Fatty acid biosynthesis, mitochondria in an organism or community that the file does not name
Subsystem of Mergem of Model Exported from COBRA Toolbox translated to bigg (mergem v1.1.0) (felipeg210303/GEMcompare), a genome-scale metabolic model of an organism or community that the file does not name. It holds 8 reactions.
The model file names no subsystems; reactions are grouped by the subsystem or pathway that their identifiers have in BiGG, VMH, KEGG or MetaCyc, so a group may be only a fragment of its pathway.

1. 3-hydroxyacyl-[acyl-carrier-protein] dehydratase (n-C10:0) (R_3HAD101_m)
   (R)-3-Hydroxydecanoyl-[acyl-carrier protein] -> H2O + Trans-Dec-2-enoyl-[acyl-carrier protein]  (cytoplasm)

2. Enoyl-[acyl-carrier-protein] reductase (NADH) (n-C10:0) (R_EAR100_m)
   H+ + NADH + Trans-Dec-2-enoyl-[acyl-carrier protein] -> Decanoyl-ACP (n-C10:0ACP) + NAD+  (cytoplasm)

3. 3-hydroxyacyl-[acyl-carrier-protein] dehydratase (n-C4:0) (R_3HAD41_m)
   (3R)-3-Hydroxyacyl-[acyl-carrier protein] -> But-2-enoyl-[acyl-carrier protein] + H2O  (cytoplasm)

4. 3-oxoacyl-[acyl-carrier-protein] reductase (n-C12:0) (R_3OAR120_m), EC 1.1.1.100, 2.3.1.-, 2.3.1.85
   3-Oxododecanoyl-[acyl-carrier protein] + H+ + NADPH <-> (R)-3-Hydroxydodecanoyl-[acyl-carrier protein] + NADP+  (cytoplasm)

5. 3-oxoacyl-[acyl-carrier-protein] reductase (n-C6:0) (3OAR60_m), EC 1.1.1.100, 2.3.1.-, 2.3.1.85
   3-Oxohexanoyl-[acyl-carrier protein] + H+ + NADPH <-> (R)-3-Hydroxyhexanoyl-[acyl-carrier protein] + NADP+  (cytoplasm)

6. 3-oxoacyl-[acyl-carrier-protein] reductase (n-C8:0) (R_3OAR80_m), EC 1.1.1.100, 2.3.1.-, 2.3.1.85
   3-Oxooctanoyl-[acyl-carrier protein] + H+ + NADPH <-> (R)-3-Hydroxyoctanoyl-[acyl-carrier protein] + NADP+  (cytoplasm)

7. Enoyl-[acyl-carrier-protein] reductase (NADH) (n-C14:0) (EAR140_m)
   H+ + NADH + Trans-Tetradec-2-enoyl-[acyl-carrier protein] -> Myristoyl-ACP (n-C14:0ACP) + NAD+  (cytoplasm)

8. 3-oxoacyl-[acyl-carrier-protein] synthase (n-C16:0) (R_3OAS160_m), EC 2.3.1.86
   H+ + Malonyl-[acyl-carrier protein] + Myristoyl-ACP (n-C14:0ACP) -> 3-Oxohexadecanoyl-[acyl-carrier protein] + Acyl carrier protein + CO2  (cytoplasm)